brain_model (sysbiolux/ISB705MetabolicNetworkModeling): Inositol phosphate metabolism
Organism: Homo sapiens
13 reactions and 55 genes.

1. Myo-Inositol-1-Phosphate Synthase, EC 5.5.1.4
   Glucose 6-phosphate → Inositol phosphate  (cytosol)
   Genes: ISYNA1

2. Myo-Inositol 1-Phosphatase, EC 3.1.3.25
   H2O + Inositol phosphate → Phosphate + myo-Inositol  (cytosol)
   Genes: IMPA1 or IMPA2 or MTMR1 or MTMR2

3. Phosphatidylinositol 3-Kinase
   ATP + 1-Phosphatidyl-1D-Myo-Inositol → Hydrogen Ion + ADP + 1-Phosphatidyl-1D-myo-inositol 3-phosphate  (cytosol)
   Genes: (PIK3R1 and PIK3CB) or (PIK3R5 and PIK3CG) or (PIK3CA and PIK3R1) or (PIK3CD and PIK3R1) or PIK3C2B or PIK3C2A or (PIK3CD and PIK3R2) or (PIK3R1 and PIK3CD) or (PIK3R2 and PIK3CB) or (PIK3CA and PIK3R1) or PIK3C2G or (PIK3CA and PIK3R3) or (PIK3CB and PIK3R1) or (HCST and PIK3CG) or (PIK3CB and PIK3R3) or (PIK3CD and PIK3R1) or (PIK3R2 and PIK3CA) or PIK3C3 or (PIK3CD and PIK3R3) or (PIK3CB and PIK3R1) or (PIK3R1 and PIK3CA)

4. Phosphatidylinositol 3-Phosphate 4-Kinase
   ATP + 1-Phosphatidyl-1D-myo-inositol 3-phosphate → Hydrogen Ion + ADP + "1-Phosphatidyl-1D-Myo-Inositol 3,4-Bisphosphate"  (cytosol)
   Genes: PI4K2A or PI4KA or PIP5K1A or PIP5K1C or PIP5K1B or PI4KB

5. "Phosphatidylinositol 3, 4-Bisphosphate 5-Kinase"
   ATP + "1-Phosphatidyl-1D-Myo-Inositol 3,4-Bisphosphate" → Hydrogen Ion + ADP + "Phosphatidylinositol-3,4,5-trisphosphate"  (cytosol)
   Genes: PIP5K1A or PIP5K1C or PIP5K1B

6. "Phosphatidylinositol-3, 4, 5-Trisphosphate 3-Phosphatase"
   H2O + "Phosphatidylinositol-3,4,5-trisphosphate" → Phosphate + "Phosphatidylinositol 4,5-Bisphosphate"  (cytosol)
   Genes: PTEN

7. "Phosphatidylinositol-4, 5-Bisphosphate 5-Phosphatase"
   H2O + "Phosphatidylinositol 4,5-Bisphosphate" → Phosphate + 1-Phosphatidyl-1D-Myo-Inositol 4-Phosphate  (cytosol)
   Genes: SYNJ1 or INPP5E or OCRL or SYNJ2 or SYNJ1 or OCRL or INPP5B

8. "Phosphatidylinositol 4, 5-Bisphosphate Phospholipase C"
   H2O + "Phosphatidylinositol 4,5-Bisphosphate" → Hydrogen Ion + Diglyceride + "Inositol 1,4,5-trisphosphate"  (cytosol)
   Genes: PLCB1 or PLCG2 or PLCH2 or PLCD3 or PLCZ1 or PLCD4 or PLCB2 or PLCG1 or PLCE1 or PLCD1 or PLCB4 or PLCB3 or PLCG1 or PLCL1 or PLCB4 or PLCXD2 or PLCB1 or PLCH1

9. "Inositol-1, 4, 5-Trisphosphate 3-Kinase"
   ATP + "Inositol 1,4,5-trisphosphate" → Hydrogen Ion + ADP + "Inositol 1,3,4,5-tetraphosphate"  (cytosol)
   Genes: ITPKA or ITPKC or ITPKB

10. "Inositol-1, 3, 4, 5-Trisphosphate 5-Phosphatase"
   H2O + "Inositol 1,3,4,5-tetraphosphate" → Phosphate + "Inositol 1,3,4-trisphosphate"  (cytosol)
   Genes: INPP5D or SYNJ1 or INPPL1 or INPP5J or SYNJ1 or INPP5J or INPP5B or INPP5E or INPP5A

11. "Inositol-1, 3, 4-Trisphosphate 1-Phosphatase", EC 3.1.3.57
   H2O + "Inositol 1,3,4-trisphosphate" → Phosphate + "1D-Myo-inositol 3,4-bisphosphate"  (cytosol)
   Genes: INPP1

12. "Inositol-3, 4-Bisphosphate 4-Phosphatase", EC 3.1.3.66
   H2O + "1D-Myo-inositol 3,4-bisphosphate" → Phosphate + Myo-inositol 1-phosphate  (cytosol)
   Genes: INPP4A or INPP4A or INPP4B

13. Myo-Inositol 3-Phosphatase, EC 3.1.3.25
   H2O + Myo-inositol 1-phosphate → Phosphate + myo-Inositol  (cytosol)
   Genes: IMPA1 or IMPA2